# Diacylglycerol O-acyltransferase (Diacylglycerol O-acyltransferase 1, Dgat1, UniProt Q9Z2A7) (part 1 of 33)

Organism: Mus musculus
EC: 2.3.1.20; 2.3.1.76

## Function
Catalyzes the terminal and only committed step in triacylglycerol synthesis by using diacylglycerol and fatty acyl CoA as substrates. In contrast to DGAT2 it is not essential for survival. May be involved in VLDL (very low density lipoprotein) assembly. In liver, plays a role in esterifying exogenous fatty acids to glycerol. Functions as the major acyl-CoA retinol acyltransferase (ARAT) in the skin, where it acts to maintain retinoid homeostasis and prevent retinoid toxicity leading to skin and hair disorders.

## Reactions catalysed
1,2-Diacyl-sn-glycerol + Long-chain fatty acyl-CoA  => Coenzyme A + Triglyceride
DG(16:0/16:0/0:0) + CoA3 => TG(16:0/16:0/16:0) + Coenzyme A
DG(14:0/14:0/0:0) + Tetradecanoyl-CoA  => TG(14:0/14:0/14:0) + Coenzyme A
DG(14:0/14:0/0:0) + Myristoleoyl-CoA => TG(14:0/14:0/14:1(9Z)) + Coenzyme A
DG(14:0/14:0/0:0) + Pentadecanoyl-CoA => TG(14:0/14:0/15:0) + Coenzyme A
DG(14:0/14:0/0:0) + Palmityl-CoA => TG(14:0/14:0/16:0) + Coenzyme A
DG(14:0/14:0/0:0) + Palmitoleyl-CoA => TG(14:0/14:0/16:1(9Z)) + Coenzyme A
DG(14:0/14:0/0:0) + Stearoyl-CoA => TG(14:0/14:0/18:0) + Coenzyme A
DG(14:0/14:0/0:0) + cis-Vaccenoyl-CoA => TG(14:0/14:0/18:1(11Z)) + Coenzyme A
DG(14:0/14:0/0:0) + Oleoyl-CoA => TG(14:0/14:0/18:1(9Z)) + Coenzyme A
DG(14:0/14:0/0:0) + Linoleoyl-CoA => TG(14:0/14:0/18:2(9Z,12Z)) + Coenzyme A
DG(14:0/14:0/0:0) + γ-Linolenoyl-CoA => TG(14:0/14:0/18:3(6Z,9Z,12Z)) + Coenzyme A
DG(14:0/14:0/0:0) + α-Linolenoyl-CoA => TG(14:0/14:0/18:3(9Z,12Z,15Z)) + Coenzyme A
DG(14:0/14:0/0:0) + Stearidonoyl-CoA => TG(14:0/14:0/18:4(6Z,9Z,12Z,15Z)) + Coenzyme A
DG(14:0/14:0/0:0) + Eicosanoyl-CoA => TG(14:0/14:0/20:0) + Coenzyme A
DG(14:0/14:0/0:0) + Gondoyl-CoA => TG(14:0/14:0/20:1(11Z)) + Coenzyme A
DG(14:0/14:0/0:0) + Eicosadienoyl-CoA => TG(14:0/14:0/20:2(11Z,14Z)) + Coenzyme A
DG(14:0/14:0/0:0) + Meadoyl-CoA => TG(14:0/14:0/20:3(5Z,8Z,11Z)) + Coenzyme A
DG(14:0/14:0/0:0) + Dihomo-γ-Linolenoyl-CoA => TG(14:0/14:0/20:3(8Z,11Z,14Z)) + Coenzyme A
DG(14:0/14:0/0:0) + Arachidonyl-CoA => TG(14:0/14:0/20:4(5Z,8Z,11Z,14Z)) + Coenzyme A
DG(14:0/14:0/0:0) + Eicosatetraenoyl-CoA => TG(14:0/14:0/20:4(8Z,11Z,14Z,17Z)) + Coenzyme A
DG(14:0/14:0/0:0) + Eicosapentaenoyl-CoA => TG(14:0/14:0/20:5(5Z,8Z,11Z,14Z,17Z)) + Coenzyme A
DG(14:0/14:0/0:0) + Docosanoyl-CoA => TG(14:0/14:0/22:0) + Coenzyme A
DG(14:0/14:0/0:0) + Erucoyl-CoA => TG(14:0/14:0/22:1(13Z)) + Coenzyme A
DG(14:0/14:0/0:0) + Docosadienoyl-CoA => TG(14:0/14:0/22:2(13Z,16Z)) + Coenzyme A
DG(14:0/14:0/0:0) + Adrenoyl-CoA => TG(14:0/14:0/22:4(7Z,10Z,13Z,16Z)) + Coenzyme A
DG(14:0/14:0/0:0) + Osbondoyl-CoA => TG(14:0/14:0/22:5(4Z,7Z,10Z,13Z,16Z)) + Coenzyme A
DG(14:0/14:0/0:0) + Clupanodonoyl-CoA => TG(14:0/14:0/22:5(7Z,10Z,13Z,16Z,19Z)) + Coenzyme A
DG(14:0/14:0/0:0) + Docosahexaenoyl-CoA => TG(14:0/14:0/22:6(4Z,7Z,10Z,13Z,16Z,19Z)) + Coenzyme A
DG(14:0/14:0/0:0) + Tetracosanoyl-CoA   => TG(14:0/14:0/24:0) + Coenzyme A
DG(14:0/14:0/0:0) + Nervonoyl-CoA => TG(14:0/14:0/24:1(15Z)) + Coenzyme A
DG(14:0/14:1(9Z)/0:0) + Myristoleoyl-CoA => TG(14:0/14:1(9Z)/14:1(9Z)) + Coenzyme A
DG(14:0/14:1(9Z)/0:0) + Pentadecanoyl-CoA => TG(14:0/14:1(9Z)/15:0) + Coenzyme A
DG(14:0/14:1(9Z)/0:0) + Palmityl-CoA => TG(14:0/14:1(9Z)/16:0) + Coenzyme A
DG(14:0/14:1(9Z)/0:0) + Palmitoleyl-CoA => TG(14:0/14:1(9Z)/16:1(9Z)) + Coenzyme A
DG(14:0/14:1(9Z)/0:0) + Stearoyl-CoA => TG(14:0/14:1(9Z)/18:0) + Coenzyme A
DG(14:0/14:1(9Z)/0:0) + cis-Vaccenoyl-CoA => TG(14:0/14:1(9Z)/18:1(11Z)) + Coenzyme A
DG(14:0/14:1(9Z)/0:0) + Oleoyl-CoA => TG(14:0/14:1(9Z)/18:1(9Z)) + Coenzyme A
DG(14:0/14:1(9Z)/0:0) + Linoleoyl-CoA => TG(14:0/14:1(9Z)/18:2(9Z,12Z)) + Coenzyme A
DG(14:0/14:1(9Z)/0:0) + γ-Linolenoyl-CoA => TG(14:0/14:1(9Z)/18:3(6Z,9Z,12Z)) + Coenzyme A
DG(14:0/14:1(9Z)/0:0) + α-Linolenoyl-CoA => TG(14:0/14:1(9Z)/18:3(9Z,12Z,15Z)) + Coenzyme A
DG(14:0/14:1(9Z)/0:0) + Stearidonoyl-CoA => TG(14:0/14:1(9Z)/18:4(6Z,9Z,12Z,15Z)) + Coenzyme A
DG(14:0/14:1(9Z)/0:0) + Eicosanoyl-CoA => TG(14:0/14:1(9Z)/20:0) + Coenzyme A
DG(14:0/14:1(9Z)/0:0) + Gondoyl-CoA => TG(14:0/14:1(9Z)/20:1(11Z)) + Coenzyme A
DG(14:0/14:1(9Z)/0:0) + Eicosadienoyl-CoA => TG(14:0/14:1(9Z)/20:2(11Z,14Z)) + Coenzyme A
DG(14:0/14:1(9Z)/0:0) + Meadoyl-CoA => TG(14:0/14:1(9Z)/20:3(5Z,8Z,11Z)) + Coenzyme A
DG(14:0/14:1(9Z)/0:0) + Dihomo-γ-Linolenoyl-CoA => TG(14:0/14:1(9Z)/20:3(8Z,11Z,14Z)) + Coenzyme A
DG(14:0/14:1(9Z)/0:0) + Arachidonyl-CoA => TG(14:0/14:1(9Z)/20:4(5Z,8Z,11Z,14Z)) + Coenzyme A
DG(14:0/14:1(9Z)/0:0) + Eicosatetraenoyl-CoA => TG(14:0/14:1(9Z)/20:4(8Z,11Z,14Z,17Z)) + Coenzyme A
DG(14:0/14:1(9Z)/0:0) + Eicosapentaenoyl-CoA => TG(14:0/14:1(9Z)/20:5(5Z,8Z,11Z,14Z,17Z)) + Coenzyme A
DG(14:0/14:1(9Z)/0:0) + Docosanoyl-CoA => TG(14:0/14:1(9Z)/22:0) + Coenzyme A
DG(14:0/14:1(9Z)/0:0) + Erucoyl-CoA => TG(14:0/14:1(9Z)/22:1(13Z)) + Coenzyme A
DG(14:0/14:1(9Z)/0:0) + Docosadienoyl-CoA => TG(14:0/14:1(9Z)/22:2(13Z,16Z)) + Coenzyme A
DG(14:0/14:1(9Z)/0:0) + Adrenoyl-CoA => TG(14:0/14:1(9Z)/22:4(7Z,10Z,13Z,16Z)) + Coenzyme A
DG(14:0/14:1(9Z)/0:0) + Osbondoyl-CoA => TG(14:0/14:1(9Z)/22:5(4Z,7Z,10Z,13Z,16Z)) + Coenzyme A
DG(14:0/14:1(9Z)/0:0) + Clupanodonoyl-CoA => TG(14:0/14:1(9Z)/22:5(7Z,10Z,13Z,16Z,19Z)) + Coenzyme A
DG(14:0/14:1(9Z)/0:0) + Docosahexaenoyl-CoA => TG(14:0/14:1(9Z)/22:6(4Z,7Z,10Z,13Z,16Z,19Z)) + Coenzyme A
DG(14:0/14:1(9Z)/0:0) + Tetracosanoyl-CoA   => TG(14:0/14:1(9Z)/24:0) + Coenzyme A
DG(14:0/14:1(9Z)/0:0) + Nervonoyl-CoA => TG(14:0/14:1(9Z)/24:1(15Z)) + Coenzyme A
DG(14:0/15:0/0:0) + Pentadecanoyl-CoA => TG(14:0/15:0/15:0) + Coenzyme A
DG(14:0/15:0/0:0) + Palmityl-CoA => TG(14:0/15:0/16:0) + Coenzyme A
DG(14:0/15:0/0:0) + Palmitoleyl-CoA => TG(14:0/15:0/16:1(9Z)) + Coenzyme A
DG(14:0/15:0/0:0) + Stearoyl-CoA => TG(14:0/15:0/18:0) + Coenzyme A
DG(14:0/15:0/0:0) + cis-Vaccenoyl-CoA => TG(14:0/15:0/18:1(11Z)) + Coenzyme A
DG(14:0/15:0/0:0) + Oleoyl-CoA => TG(14:0/15:0/18:1(9Z)) + Coenzyme A
DG(14:0/15:0/0:0) + Linoleoyl-CoA => TG(14:0/15:0/18:2(9Z,12Z)) + Coenzyme A
DG(14:0/15:0/0:0) + γ-Linolenoyl-CoA => TG(14:0/15:0/18:3(6Z,9Z,12Z)) + Coenzyme A
DG(14:0/15:0/0:0) + α-Linolenoyl-CoA => TG(14:0/15:0/18:3(9Z,12Z,15Z)) + Coenzyme A
DG(14:0/15:0/0:0) + Stearidonoyl-CoA => TG(14:0/15:0/18:4(6Z,9Z,12Z,15Z)) + Coenzyme A
DG(14:0/15:0/0:0) + Eicosanoyl-CoA => TG(14:0/15:0/20:0) + Coenzyme A
DG(14:0/15:0/0:0) + Gondoyl-CoA => TG(14:0/15:0/20:1(11Z)) + Coenzyme A
DG(14:0/15:0/0:0) + Eicosadienoyl-CoA => TG(14:0/15:0/20:2(11Z,14Z)) + Coenzyme A
DG(14:0/15:0/0:0) + Meadoyl-CoA => TG(14:0/15:0/20:3(5Z,8Z,11Z)) + Coenzyme A
DG(14:0/15:0/0:0) + Dihomo-γ-Linolenoyl-CoA => TG(14:0/15:0/20:3(8Z,11Z,14Z)) + Coenzyme A
DG(14:0/15:0/0:0) + Arachidonyl-CoA => TG(14:0/15:0/20:4(5Z,8Z,11Z,14Z)) + Coenzyme A
DG(14:0/15:0/0:0) + Eicosatetraenoyl-CoA => TG(14:0/15:0/20:4(8Z,11Z,14Z,17Z)) + Coenzyme A
DG(14:0/15:0/0:0) + Eicosapentaenoyl-CoA => TG(14:0/15:0/20:5(5Z,8Z,11Z,14Z,17Z)) + Coenzyme A
DG(14:0/15:0/0:0) + Docosanoyl-CoA => TG(14:0/15:0/22:0) + Coenzyme A
DG(14:0/15:0/0:0) + Erucoyl-CoA => TG(14:0/15:0/22:1(13Z)) + Coenzyme A
DG(14:0/15:0/0:0) + Docosadienoyl-CoA => TG(14:0/15:0/22:2(13Z,16Z)) + Coenzyme A
DG(14:0/15:0/0:0) + Adrenoyl-CoA => TG(14:0/15:0/22:4(7Z,10Z,13Z,16Z)) + Coenzyme A
DG(14:0/15:0/0:0) + Osbondoyl-CoA => TG(14:0/15:0/22:5(4Z,7Z,10Z,13Z,16Z)) + Coenzyme A
DG(14:0/15:0/0:0) + Clupanodonoyl-CoA => TG(14:0/15:0/22:5(7Z,10Z,13Z,16Z,19Z)) + Coenzyme A
DG(14:0/15:0/0:0) + Docosahexaenoyl-CoA => TG(14:0/15:0/22:6(4Z,7Z,10Z,13Z,16Z,19Z)) + Coenzyme A
DG(14:0/15:0/0:0) + Tetracosanoyl-CoA   => TG(14:0/15:0/24:0) + Coenzyme A
DG(14:0/15:0/0:0) + Nervonoyl-CoA => TG(14:0/15:0/24:1(15Z)) + Coenzyme A
DG(14:0/16:0/0:0) + Palmityl-CoA => TG(14:0/16:0/16:0) + Coenzyme A
DG(14:0/16:0/0:0) + Palmitoleyl-CoA => TG(14:0/16:0/16:1(9Z)) + Coenzyme A
DG(14:0/16:0/0:0) + Stearoyl-CoA => TG(14:0/16:0/18:0) + Coenzyme A
DG(14:0/16:0/0:0) + cis-Vaccenoyl-CoA => TG(14:0/16:0/18:1(11Z)) + Coenzyme A
DG(14:0/16:0/0:0) + Oleoyl-CoA => TG(14:0/16:0/18:1(9Z)) + Coenzyme A
DG(14:0/16:0/0:0) + Linoleoyl-CoA => TG(14:0/16:0/18:2(9Z,12Z)) + Coenzyme A
DG(14:0/16:0/0:0) + γ-Linolenoyl-CoA => TG(14:0/16:0/18:3(6Z,9Z,12Z)) + Coenzyme A
DG(14:0/16:0/0:0) + α-Linolenoyl-CoA => TG(14:0/16:0/18:3(9Z,12Z,15Z)) + Coenzyme A
DG(14:0/16:0/0:0) + Stearidonoyl-CoA => TG(14:0/16:0/18:4(6Z,9Z,12Z,15Z)) + Coenzyme A
DG(14:0/16:0/0:0) + Eicosanoyl-CoA => TG(14:0/16:0/20:0) + Coenzyme A
DG(14:0/16:0/0:0) + Gondoyl-CoA => TG(14:0/16:0/20:1(11Z)) + Coenzyme A
DG(14:0/16:0/0:0) + Eicosadienoyl-CoA => TG(14:0/16:0/20:2(11Z,14Z)) + Coenzyme A
DG(14:0/16:0/0:0) + Meadoyl-CoA => TG(14:0/16:0/20:3(5Z,8Z,11Z)) + Coenzyme A
DG(14:0/16:0/0:0) + Dihomo-γ-Linolenoyl-CoA => TG(14:0/16:0/20:3(8Z,11Z,14Z)) + Coenzyme A
DG(14:0/16:0/0:0) + Arachidonyl-CoA => TG(14:0/16:0/20:4(5Z,8Z,11Z,14Z)) + Coenzyme A
DG(14:0/16:0/0:0) + Eicosatetraenoyl-CoA => TG(14:0/16:0/20:4(8Z,11Z,14Z,17Z)) + Coenzyme A
DG(14:0/16:0/0:0) + Eicosapentaenoyl-CoA => TG(14:0/16:0/20:5(5Z,8Z,11Z,14Z,17Z)) + Coenzyme A
DG(14:0/16:0/0:0) + Docosanoyl-CoA => TG(14:0/16:0/22:0) + Coenzyme A
DG(14:0/16:0/0:0) + Erucoyl-CoA => TG(14:0/16:0/22:1(13Z)) + Coenzyme A
DG(14:0/16:0/0:0) + Docosadienoyl-CoA => TG(14:0/16:0/22:2(13Z,16Z)) + Coenzyme A
DG(14:0/16:0/0:0) + Adrenoyl-CoA => TG(14:0/16:0/22:4(7Z,10Z,13Z,16Z)) + Coenzyme A
DG(14:0/16:0/0:0) + Osbondoyl-CoA => TG(14:0/16:0/22:5(4Z,7Z,10Z,13Z,16Z)) + Coenzyme A
DG(14:0/16:0/0:0) + Clupanodonoyl-CoA => TG(14:0/16:0/22:5(7Z,10Z,13Z,16Z,19Z)) + Coenzyme A
DG(14:0/16:0/0:0) + Docosahexaenoyl-CoA => TG(14:0/16:0/22:6(4Z,7Z,10Z,13Z,16Z,19Z)) + Coenzyme A
DG(14:0/16:0/0:0) + Tetracosanoyl-CoA   => TG(14:0/16:0/24:0) + Coenzyme A
DG(14:0/16:0/0:0) + Nervonoyl-CoA => TG(14:0/16:0/24:1(15Z)) + Coenzyme A
DG(14:0/16:1(9Z)/0:0) + Palmitoleyl-CoA => TG(14:0/16:1(9Z)/16:1(9Z)) + Coenzyme A
DG(14:0/16:1(9Z)/0:0) + Stearoyl-CoA => TG(14:0/16:1(9Z)/18:0) + Coenzyme A
DG(14:0/16:1(9Z)/0:0) + cis-Vaccenoyl-CoA => TG(14:0/16:1(9Z)/18:1(11Z)) + Coenzyme A
DG(14:0/16:1(9Z)/0:0) + Oleoyl-CoA => TG(14:0/16:1(9Z)/18:1(9Z)) + Coenzyme A
DG(14:0/16:1(9Z)/0:0) + Linoleoyl-CoA => TG(14:0/16:1(9Z)/18:2(9Z,12Z)) + Coenzyme A
DG(14:0/16:1(9Z)/0:0) + γ-Linolenoyl-CoA => TG(14:0/16:1(9Z)/18:3(6Z,9Z,12Z)) + Coenzyme A
DG(14:0/16:1(9Z)/0:0) + α-Linolenoyl-CoA => TG(14:0/16:1(9Z)/18:3(9Z,12Z,15Z)) + Coenzyme A
DG(14:0/16:1(9Z)/0:0) + Stearidonoyl-CoA => TG(14:0/16:1(9Z)/18:4(6Z,9Z,12Z,15Z)) + Coenzyme A
DG(14:0/16:1(9Z)/0:0) + Eicosanoyl-CoA => TG(14:0/16:1(9Z)/20:0) + Coenzyme A
DG(14:0/16:1(9Z)/0:0) + Gondoyl-CoA => TG(14:0/16:1(9Z)/20:1(11Z)) + Coenzyme A
DG(14:0/16:1(9Z)/0:0) + Eicosadienoyl-CoA => TG(14:0/16:1(9Z)/20:2(11Z,14Z)) + Coenzyme A
DG(14:0/16:1(9Z)/0:0) + Meadoyl-CoA => TG(14:0/16:1(9Z)/20:3(5Z,8Z,11Z)) + Coenzyme A
DG(14:0/16:1(9Z)/0:0) + Dihomo-γ-Linolenoyl-CoA => TG(14:0/16:1(9Z)/20:3(8Z,11Z,14Z)) + Coenzyme A
DG(14:0/16:1(9Z)/0:0) + Arachidonyl-CoA => TG(14:0/16:1(9Z)/20:4(5Z,8Z,11Z,14Z)) + Coenzyme A
DG(14:0/16:1(9Z)/0:0) + Eicosatetraenoyl-CoA => TG(14:0/16:1(9Z)/20:4(8Z,11Z,14Z,17Z)) + Coenzyme A
DG(14:0/16:1(9Z)/0:0) + Eicosapentaenoyl-CoA => TG(14:0/16:1(9Z)/20:5(5Z,8Z,11Z,14Z,17Z)) + Coenzyme A
DG(14:0/16:1(9Z)/0:0) + Docosanoyl-CoA => TG(14:0/16:1(9Z)/22:0) + Coenzyme A
DG(14:0/16:1(9Z)/0:0) + Erucoyl-CoA => TG(14:0/16:1(9Z)/22:1(13Z)) + Coenzyme A
DG(14:0/16:1(9Z)/0:0) + Docosadienoyl-CoA => TG(14:0/16:1(9Z)/22:2(13Z,16Z)) + Coenzyme A
DG(14:0/16:1(9Z)/0:0) + Adrenoyl-CoA => TG(14:0/16:1(9Z)/22:4(7Z,10Z,13Z,16Z)) + Coenzyme A
DG(14:0/16:1(9Z)/0:0) + Osbondoyl-CoA => TG(14:0/16:1(9Z)/22:5(4Z,7Z,10Z,13Z,16Z)) + Coenzyme A
DG(14:0/16:1(9Z)/0:0) + Clupanodonoyl-CoA => TG(14:0/16:1(9Z)/22:5(7Z,10Z,13Z,16Z,19Z)) + Coenzyme A
DG(14:0/16:1(9Z)/0:0) + Docosahexaenoyl-CoA => TG(14:0/16:1(9Z)/22:6(4Z,7Z,10Z,13Z,16Z,19Z)) + Coenzyme A
DG(14:0/16:1(9Z)/0:0) + Tetracosanoyl-CoA   => TG(14:0/16:1(9Z)/24:0) + Coenzyme A
DG(14:0/16:1(9Z)/0:0) + Nervonoyl-CoA => TG(14:0/16:1(9Z)/24:1(15Z)) + Coenzyme A
DG(14:0/18:0/0:0) + Stearoyl-CoA => TG(14:0/18:0/18:0) + Coenzyme A
DG(14:0/18:0/0:0) + cis-Vaccenoyl-CoA => TG(14:0/18:0/18:1(11Z)) + Coenzyme A
DG(14:0/18:0/0:0) + Oleoyl-CoA => TG(14:0/18:0/18:1(9Z)) + Coenzyme A
DG(14:0/18:0/0:0) + Linoleoyl-CoA => TG(14:0/18:0/18:2(9Z,12Z)) + Coenzyme A
DG(14:0/18:0/0:0) + γ-Linolenoyl-CoA => TG(14:0/18:0/18:3(6Z,9Z,12Z)) + Coenzyme A
DG(14:0/18:0/0:0) + α-Linolenoyl-CoA => TG(14:0/18:0/18:3(9Z,12Z,15Z)) + Coenzyme A
DG(14:0/18:0/0:0) + Stearidonoyl-CoA => TG(14:0/18:0/18:4(6Z,9Z,12Z,15Z)) + Coenzyme A
DG(14:0/18:0/0:0) + Eicosanoyl-CoA => TG(14:0/18:0/20:0) + Coenzyme A
DG(14:0/18:0/0:0) + Gondoyl-CoA => TG(14:0/18:0/20:1(11Z)) + Coenzyme A
DG(14:0/18:0/0:0) + Eicosadienoyl-CoA => TG(14:0/18:0/20:2(11Z,14Z)) + Coenzyme A
DG(14:0/18:0/0:0) + Meadoyl-CoA => TG(14:0/18:0/20:3(5Z,8Z,11Z)) + Coenzyme A
DG(14:0/18:0/0:0) + Dihomo-γ-Linolenoyl-CoA => TG(14:0/18:0/20:3(8Z,11Z,14Z)) + Coenzyme A
DG(14:0/18:0/0:0) + Arachidonyl-CoA => TG(14:0/18:0/20:4(5Z,8Z,11Z,14Z)) + Coenzyme A
DG(14:0/18:0/0:0) + Eicosatetraenoyl-CoA => TG(14:0/18:0/20:4(8Z,11Z,14Z,17Z)) + Coenzyme A
DG(14:0/18:0/0:0) + Eicosapentaenoyl-CoA => TG(14:0/18:0/20:5(5Z,8Z,11Z,14Z,17Z)) + Coenzyme A
DG(14:0/18:0/0:0) + Docosanoyl-CoA => TG(14:0/18:0/22:0) + Coenzyme A
DG(14:0/18:0/0:0) + Erucoyl-CoA => TG(14:0/18:0/22:1(13Z)) + Coenzyme A
DG(14:0/18:0/0:0) + Docosadienoyl-CoA => TG(14:0/18:0/22:2(13Z,16Z)) + Coenzyme A
DG(14:0/18:0/0:0) + Adrenoyl-CoA => TG(14:0/18:0/22:4(7Z,10Z,13Z,16Z)) + Coenzyme A
DG(14:0/18:0/0:0) + Osbondoyl-CoA => TG(14:0/18:0/22:5(4Z,7Z,10Z,13Z,16Z)) + Coenzyme A
DG(14:0/18:0/0:0) + Clupanodonoyl-CoA => TG(14:0/18:0/22:5(7Z,10Z,13Z,16Z,19Z)) + Coenzyme A
DG(14:0/18:0/0:0) + Docosahexaenoyl-CoA => TG(14:0/18:0/22:6(4Z,7Z,10Z,13Z,16Z,19Z)) + Coenzyme A
DG(14:0/18:0/0:0) + Tetracosanoyl-CoA   => TG(14:0/18:0/24:0) + Coenzyme A
DG(14:0/18:0/0:0) + Nervonoyl-CoA => TG(14:0/18:0/24:1(15Z)) + Coenzyme A
DG(14:0/18:1(11Z)/0:0) + cis-Vaccenoyl-CoA => TG(14:0/18:1(11Z)/18:1(11Z)) + Coenzyme A
DG(14:0/18:1(11Z)/0:0) + Oleoyl-CoA => TG(14:0/18:1(11Z)/18:1(9Z)) + Coenzyme A
DG(14:0/18:1(11Z)/0:0) + Linoleoyl-CoA => TG(14:0/18:1(11Z)/18:2(9Z,12Z)) + Coenzyme A
DG(14:0/18:1(11Z)/0:0) + γ-Linolenoyl-CoA => TG(14:0/18:1(11Z)/18:3(6Z,9Z,12Z)) + Coenzyme A
DG(14:0/18:1(11Z)/0:0) + α-Linolenoyl-CoA => TG(14:0/18:1(11Z)/18:3(9Z,12Z,15Z)) + Coenzyme A
DG(14:0/18:1(11Z)/0:0) + Stearidonoyl-CoA => TG(14:0/18:1(11Z)/18:4(6Z,9Z,12Z,15Z)) + Coenzyme A
DG(14:0/18:1(11Z)/0:0) + Eicosanoyl-CoA => TG(14:0/18:1(11Z)/20:0) + Coenzyme A
DG(14:0/18:1(11Z)/0:0) + Gondoyl-CoA => TG(14:0/18:1(11Z)/20:1(11Z)) + Coenzyme A
DG(14:0/18:1(11Z)/0:0) + Eicosadienoyl-CoA => TG(14:0/18:1(11Z)/20:2(11Z,14Z)) + Coenzyme A
DG(14:0/18:1(11Z)/0:0) + Meadoyl-CoA => TG(14:0/18:1(11Z)/20:3(5Z,8Z,11Z)) + Coenzyme A
DG(14:0/18:1(11Z)/0:0) + Dihomo-γ-Linolenoyl-CoA => TG(14:0/18:1(11Z)/20:3(8Z,11Z,14Z)) + Coenzyme A
DG(14:0/18:1(11Z)/0:0) + Arachidonyl-CoA => TG(14:0/18:1(11Z)/20:4(5Z,8Z,11Z,14Z)) + Coenzyme A
DG(14:0/18:1(11Z)/0:0) + Eicosatetraenoyl-CoA => TG(14:0/18:1(11Z)/20:4(8Z,11Z,14Z,17Z)) + Coenzyme A
DG(14:0/18:1(11Z)/0:0) + Eicosapentaenoyl-CoA => TG(14:0/18:1(11Z)/20:5(5Z,8Z,11Z,14Z,17Z)) + Coenzyme A
DG(14:0/18:1(11Z)/0:0) + Docosanoyl-CoA => TG(14:0/18:1(11Z)/22:0) + Coenzyme A
DG(14:0/18:1(11Z)/0:0) + Erucoyl-CoA => TG(14:0/18:1(11Z)/22:1(13Z)) + Coenzyme A
DG(14:0/18:1(11Z)/0:0) + Docosadienoyl-CoA => TG(14:0/18:1(11Z)/22:2(13Z,16Z)) + Coenzyme A
DG(14:0/18:1(11Z)/0:0) + Adrenoyl-CoA => TG(14:0/18:1(11Z)/22:4(7Z,10Z,13Z,16Z)) + Coenzyme A
DG(14:0/18:1(11Z)/0:0) + Osbondoyl-CoA => TG(14:0/18:1(11Z)/22:5(4Z,7Z,10Z,13Z,16Z)) + Coenzyme A
DG(14:0/18:1(11Z)/0:0) + Clupanodonoyl-CoA => TG(14:0/18:1(11Z)/22:5(7Z,10Z,13Z,16Z,19Z)) + Coenzyme A
DG(14:0/18:1(11Z)/0:0) + Docosahexaenoyl-CoA => TG(14:0/18:1(11Z)/22:6(4Z,7Z,10Z,13Z,16Z,19Z)) + Coenzyme A
DG(14:0/18:1(11Z)/0:0) + Tetracosanoyl-CoA   => TG(14:0/18:1(11Z)/24:0) + Coenzyme A
DG(14:0/18:1(11Z)/0:0) + Nervonoyl-CoA => TG(14:0/18:1(11Z)/24:1(15Z)) + Coenzyme A
DG(14:0/18:1(9Z)/0:0) + Oleoyl-CoA => TG(14:0/18:1(9Z)/18:1(9Z)) + Coenzyme A
DG(14:0/18:1(9Z)/0:0) + Linoleoyl-CoA => TG(14:0/18:1(9Z)/18:2(9Z,12Z)) + Coenzyme A
DG(14:0/18:1(9Z)/0:0) + γ-Linolenoyl-CoA => TG(14:0/18:1(9Z)/18:3(6Z,9Z,12Z)) + Coenzyme A
DG(14:0/18:1(9Z)/0:0) + α-Linolenoyl-CoA => TG(14:0/18:1(9Z)/18:3(9Z,12Z,15Z)) + Coenzyme A
DG(14:0/18:1(9Z)/0:0) + Stearidonoyl-CoA => TG(14:0/18:1(9Z)/18:4(6Z,9Z,12Z,15Z)) + Coenzyme A
DG(14:0/18:1(9Z)/0:0) + Eicosanoyl-CoA => TG(14:0/18:1(9Z)/20:0) + Coenzyme A
DG(14:0/18:1(9Z)/0:0) + Gondoyl-CoA => TG(14:0/18:1(9Z)/20:1(11Z)) + Coenzyme A
DG(14:0/18:1(9Z)/0:0) + Eicosadienoyl-CoA => TG(14:0/18:1(9Z)/20:2(11Z,14Z)) + Coenzyme A
DG(14:0/18:1(9Z)/0:0) + Meadoyl-CoA => TG(14:0/18:1(9Z)/20:3(5Z,8Z,11Z)) + Coenzyme A
DG(14:0/18:1(9Z)/0:0) + Dihomo-γ-Linolenoyl-CoA => TG(14:0/18:1(9Z)/20:3(8Z,11Z,14Z)) + Coenzyme A
DG(14:0/18:1(9Z)/0:0) + Arachidonyl-CoA => TG(14:0/18:1(9Z)/20:4(5Z,8Z,11Z,14Z)) + Coenzyme A
DG(14:0/18:1(9Z)/0:0) + Eicosatetraenoyl-CoA => TG(14:0/18:1(9Z)/20:4(8Z,11Z,14Z,17Z)) + Coenzyme A
DG(14:0/18:1(9Z)/0:0) + Eicosapentaenoyl-CoA => TG(14:0/18:1(9Z)/20:5(5Z,8Z,11Z,14Z,17Z)) + Coenzyme A
DG(14:0/18:1(9Z)/0:0) + Docosanoyl-CoA => TG(14:0/18:1(9Z)/22:0) + Coenzyme A
DG(14:0/18:1(9Z)/0:0) + Erucoyl-CoA => TG(14:0/18:1(9Z)/22:1(13Z)) + Coenzyme A
DG(14:0/18:1(9Z)/0:0) + Docosadienoyl-CoA => TG(14:0/18:1(9Z)/22:2(13Z,16Z)) + Coenzyme A
DG(14:0/18:1(9Z)/0:0) + Adrenoyl-CoA => TG(14:0/18:1(9Z)/22:4(7Z,10Z,13Z,16Z)) + Coenzyme A
DG(14:0/18:1(9Z)/0:0) + Osbondoyl-CoA => TG(14:0/18:1(9Z)/22:5(4Z,7Z,10Z,13Z,16Z)) + Coenzyme A
DG(14:0/18:1(9Z)/0:0) + Clupanodonoyl-CoA => TG(14:0/18:1(9Z)/22:5(7Z,10Z,13Z,16Z,19Z)) + Coenzyme A
DG(14:0/18:1(9Z)/0:0) + Docosahexaenoyl-CoA => TG(14:0/18:1(9Z)/22:6(4Z,7Z,10Z,13Z,16Z,19Z)) + Coenzyme A
DG(14:0/18:1(9Z)/0:0) + Tetracosanoyl-CoA   => TG(14:0/18:1(9Z)/24:0) + Coenzyme A
DG(14:0/18:1(9Z)/0:0) + Nervonoyl-CoA => TG(14:0/18:1(9Z)/24:1(15Z)) + Coenzyme A
DG(14:0/18:2(9Z,12Z)/0:0) + Linoleoyl-CoA => TG(14:0/18:2(9Z,12Z)/18:2(9Z,12Z)) + Coenzyme A
DG(14:0/18:2(9Z,12Z)/0:0) + γ-Linolenoyl-CoA => TG(14:0/18:2(9Z,12Z)/18:3(6Z,9Z,12Z)) + Coenzyme A
DG(14:0/18:2(9Z,12Z)/0:0) + α-Linolenoyl-CoA => TG(14:0/18:2(9Z,12Z)/18:3(9Z,12Z,15Z)) + Coenzyme A
DG(14:0/18:2(9Z,12Z)/0:0) + Stearidonoyl-CoA => TG(14:0/18:2(9Z,12Z)/18:4(6Z,9Z,12Z,15Z)) + Coenzyme A
DG(14:0/18:2(9Z,12Z)/0:0) + Eicosanoyl-CoA => TG(14:0/18:2(9Z,12Z)/20:0) + Coenzyme A
DG(14:0/18:2(9Z,12Z)/0:0) + Gondoyl-CoA => TG(14:0/18:2(9Z,12Z)/20:1(11Z)) + Coenzyme A
DG(14:0/18:2(9Z,12Z)/0:0) + Eicosadienoyl-CoA => TG(14:0/18:2(9Z,12Z)/20:2(11Z,14Z)) + Coenzyme A
DG(14:0/18:2(9Z,12Z)/0:0) + Meadoyl-CoA => TG(14:0/18:2(9Z,12Z)/20:3(5Z,8Z,11Z)) + Coenzyme A
DG(14:0/18:2(9Z,12Z)/0:0) + Dihomo-γ-Linolenoyl-CoA => TG(14:0/18:2(9Z,12Z)/20:3(8Z,11Z,14Z)) + Coenzyme A
DG(14:0/18:2(9Z,12Z)/0:0) + Arachidonyl-CoA => TG(14:0/18:2(9Z,12Z)/20:4(5Z,8Z,11Z,14Z)) + Coenzyme A
DG(14:0/18:2(9Z,12Z)/0:0) + Eicosatetraenoyl-CoA => TG(14:0/18:2(9Z,12Z)/20:4(8Z,11Z,14Z,17Z)) + Coenzyme A
DG(14:0/18:2(9Z,12Z)/0:0) + Eicosapentaenoyl-CoA => TG(14:0/18:2(9Z,12Z)/20:5(5Z,8Z,11Z,14Z,17Z)) + Coenzyme A
DG(14:0/18:2(9Z,12Z)/0:0) + Docosanoyl-CoA => TG(14:0/18:2(9Z,12Z)/22:0) + Coenzyme A
DG(14:0/18:2(9Z,12Z)/0:0) + Erucoyl-CoA => TG(14:0/18:2(9Z,12Z)/22:1(13Z)) + Coenzyme A
DG(14:0/18:2(9Z,12Z)/0:0) + Docosadienoyl-CoA => TG(14:0/18:2(9Z,12Z)/22:2(13Z,16Z)) + Coenzyme A
DG(14:0/18:2(9Z,12Z)/0:0) + Adrenoyl-CoA => TG(14:0/18:2(9Z,12Z)/22:4(7Z,10Z,13Z,16Z)) + Coenzyme A
DG(14:0/18:2(9Z,12Z)/0:0) + Osbondoyl-CoA => TG(14:0/18:2(9Z,12Z)/22:5(4Z,7Z,10Z,13Z,16Z)) + Coenzyme A
DG(14:0/18:2(9Z,12Z)/0:0) + Clupanodonoyl-CoA => TG(14:0/18:2(9Z,12Z)/22:5(7Z,10Z,13Z,16Z,19Z)) + Coenzyme A
DG(14:0/18:2(9Z,12Z)/0:0) + Docosahexaenoyl-CoA => TG(14:0/18:2(9Z,12Z)/22:6(4Z,7Z,10Z,13Z,16Z,19Z)) + Coenzyme A
DG(14:0/18:2(9Z,12Z)/0:0) + Tetracosanoyl-CoA   => TG(14:0/18:2(9Z,12Z)/24:0) + Coenzyme A
DG(14:0/18:2(9Z,12Z)/0:0) + Nervonoyl-CoA => TG(14:0/18:2(9Z,12Z)/24:1(15Z)) + Coenzyme A
DG(14:0/18:3(6Z,9Z,12Z)/0:0) + γ-Linolenoyl-CoA => TG(14:0/18:3(6Z,9Z,12Z)/18:3(6Z,9Z,12Z)) + Coenzyme A
DG(14:0/18:3(6Z,9Z,12Z)/0:0) + α-Linolenoyl-CoA => TG(14:0/18:3(6Z,9Z,12Z)/18:3(9Z,12Z,15Z)) + Coenzyme A
DG(14:0/18:3(6Z,9Z,12Z)/0:0) + Stearidonoyl-CoA => TG(14:0/18:3(6Z,9Z,12Z)/18:4(6Z,9Z,12Z,15Z)) + Coenzyme A
DG(14:0/18:3(6Z,9Z,12Z)/0:0) + Eicosanoyl-CoA => TG(14:0/18:3(6Z,9Z,12Z)/20:0) + Coenzyme A
DG(14:0/18:3(6Z,9Z,12Z)/0:0) + Gondoyl-CoA => TG(14:0/18:3(6Z,9Z,12Z)/20:1(11Z)) + Coenzyme A
DG(14:0/18:3(6Z,9Z,12Z)/0:0) + Eicosadienoyl-CoA => TG(14:0/18:3(6Z,9Z,12Z)/20:2(11Z,14Z)) + Coenzyme A
DG(14:0/18:3(6Z,9Z,12Z)/0:0) + Meadoyl-CoA => TG(14:0/18:3(6Z,9Z,12Z)/20:3(5Z,8Z,11Z)) + Coenzyme A
DG(14:0/18:3(6Z,9Z,12Z)/0:0) + Dihomo-γ-Linolenoyl-CoA => TG(14:0/18:3(6Z,9Z,12Z)/20:3(8Z,11Z,14Z)) + Coenzyme A
DG(14:0/18:3(6Z,9Z,12Z)/0:0) + Arachidonyl-CoA => TG(14:0/18:3(6Z,9Z,12Z)/20:4(5Z,8Z,11Z,14Z)) + Coenzyme A
DG(14:0/18:3(6Z,9Z,12Z)/0:0) + Eicosatetraenoyl-CoA => TG(14:0/18:3(6Z,9Z,12Z)/20:4(8Z,11Z,14Z,17Z)) + Coenzyme A
DG(14:0/18:3(6Z,9Z,12Z)/0:0) + Eicosapentaenoyl-CoA => TG(14:0/18:3(6Z,9Z,12Z)/20:5(5Z,8Z,11Z,14Z,17Z)) + Coenzyme A
DG(14:0/18:3(6Z,9Z,12Z)/0:0) + Docosanoyl-CoA => TG(14:0/18:3(6Z,9Z,12Z)/22:0) + Coenzyme A
DG(14:0/18:3(6Z,9Z,12Z)/0:0) + Erucoyl-CoA => TG(14:0/18:3(6Z,9Z,12Z)/22:1(13Z)) + Coenzyme A
DG(14:0/18:3(6Z,9Z,12Z)/0:0) + Docosadienoyl-CoA => TG(14:0/18:3(6Z,9Z,12Z)/22:2(13Z,16Z)) + Coenzyme A
DG(14:0/18:3(6Z,9Z,12Z)/0:0) + Adrenoyl-CoA => TG(14:0/18:3(6Z,9Z,12Z)/22:4(7Z,10Z,13Z,16Z)) + Coenzyme A
DG(14:0/18:3(6Z,9Z,12Z)/0:0) + Osbondoyl-CoA => TG(14:0/18:3(6Z,9Z,12Z)/22:5(4Z,7Z,10Z,13Z,16Z)) + Coenzyme A
DG(14:0/18:3(6Z,9Z,12Z)/0:0) + Clupanodonoyl-CoA => TG(14:0/18:3(6Z,9Z,12Z)/22:5(7Z,10Z,13Z,16Z,19Z)) + Coenzyme A
DG(14:0/18:3(6Z,9Z,12Z)/0:0) + Docosahexaenoyl-CoA => TG(14:0/18:3(6Z,9Z,12Z)/22:6(4Z,7Z,10Z,13Z,16Z,19Z)) + Coenzyme A
DG(14:0/18:3(6Z,9Z,12Z)/0:0) + Tetracosanoyl-CoA   => TG(14:0/18:3(6Z,9Z,12Z)/24:0) + Coenzyme A
DG(14:0/18:3(6Z,9Z,12Z)/0:0) + Nervonoyl-CoA => TG(14:0/18:3(6Z,9Z,12Z)/24:1(15Z)) + Coenzyme A
DG(14:0/18:3(9Z,12Z,15Z)/0:0) + α-Linolenoyl-CoA => TG(14:0/18:3(9Z,12Z,15Z)/18:3(9Z,12Z,15Z)) + Coenzyme A
DG(14:0/18:3(9Z,12Z,15Z)/0:0) + Stearidonoyl-CoA => TG(14:0/18:3(9Z,12Z,15Z)/18:4(6Z,9Z,12Z,15Z)) + Coenzyme A
DG(14:0/18:3(9Z,12Z,15Z)/0:0) + Eicosanoyl-CoA => TG(14:0/18:3(9Z,12Z,15Z)/20:0) + Coenzyme A
DG(14:0/18:3(9Z,12Z,15Z)/0:0) + Gondoyl-CoA => TG(14:0/18:3(9Z,12Z,15Z)/20:1(11Z)) + Coenzyme A
DG(14:0/18:3(9Z,12Z,15Z)/0:0) + Eicosadienoyl-CoA => TG(14:0/18:3(9Z,12Z,15Z)/20:2(11Z,14Z)) + Coenzyme A
DG(14:0/18:3(9Z,12Z,15Z)/0:0) + Meadoyl-CoA => TG(14:0/18:3(9Z,12Z,15Z)/20:3(5Z,8Z,11Z)) + Coenzyme A
DG(14:0/18:3(9Z,12Z,15Z)/0:0) + Dihomo-γ-Linolenoyl-CoA => TG(14:0/18:3(9Z,12Z,15Z)/20:3(8Z,11Z,14Z)) + Coenzyme A
DG(14:0/18:3(9Z,12Z,15Z)/0:0) + Arachidonyl-CoA => TG(14:0/18:3(9Z,12Z,15Z)/20:4(5Z,8Z,11Z,14Z)) + Coenzyme A
DG(14:0/18:3(9Z,12Z,15Z)/0:0) + Eicosatetraenoyl-CoA => TG(14:0/18:3(9Z,12Z,15Z)/20:4(8Z,11Z,14Z,17Z)) + Coenzyme A
DG(14:0/18:3(9Z,12Z,15Z)/0:0) + Eicosapentaenoyl-CoA => TG(14:0/18:3(9Z,12Z,15Z)/20:5(5Z,8Z,11Z,14Z,17Z)) + Coenzyme A
DG(14:0/18:3(9Z,12Z,15Z)/0:0) + Docosanoyl-CoA => TG(14:0/18:3(9Z,12Z,15Z)/22:0) + Coenzyme A
DG(14:0/18:3(9Z,12Z,15Z)/0:0) + Erucoyl-CoA => TG(14:0/18:3(9Z,12Z,15Z)/22:1(13Z)) + Coenzyme A
DG(14:0/18:3(9Z,12Z,15Z)/0:0) + Docosadienoyl-CoA => TG(14:0/18:3(9Z,12Z,15Z)/22:2(13Z,16Z)) + Coenzyme A
DG(14:0/18:3(9Z,12Z,15Z)/0:0) + Adrenoyl-CoA => TG(14:0/18:3(9Z,12Z,15Z)/22:4(7Z,10Z,13Z,16Z)) + Coenzyme A
DG(14:0/18:3(9Z,12Z,15Z)/0:0) + Osbondoyl-CoA => TG(14:0/18:3(9Z,12Z,15Z)/22:5(4Z,7Z,10Z,13Z,16Z)) + Coenzyme A
DG(14:0/18:3(9Z,12Z,15Z)/0:0) + Clupanodonoyl-CoA => TG(14:0/18:3(9Z,12Z,15Z)/22:5(7Z,10Z,13Z,16Z,19Z)) + Coenzyme A
DG(14:0/18:3(9Z,12Z,15Z)/0:0) + Docosahexaenoyl-CoA => TG(14:0/18:3(9Z,12Z,15Z)/22:6(4Z,7Z,10Z,13Z,16Z,19Z)) + Coenzyme A